Biotin metabolism in Coxiella burnetii CbuK_Q154
Subsystem of 434924.5 (emmamglass/Bacterial_Pathogens_GENRE_Database), a genome-scale metabolic model of Coxiella burnetii CbuK_Q154. It holds 7 reactions and 9 genes.
The model file names no subsystems; reactions are grouped by the subsystem or pathway that their identifiers have in BiGG, VMH, KEGG or MetaCyc, so a group may be only a fragment of its pathway.
The model names genes by KEGG entries, such as cbd:CBUD_1611. These are probably homologs, not this organism's own genes.

1. S-Adenosyl-L-Methionine:Malonyl-Coa O-Methyltransferase (rxn16385_c), EC 2.1.1.197
   S-Adenosyl-L-methionine + Malonyl-CoA ⇌ Malonyl-CoA methyl ester + S-Adenosyl-homocysteine  (cytosol)
   Genes: cbd:CBUD_1611 or cbc:CbuK_0838

2. 6-Carboxyhexanoyl-Coa:L-Alanine C-Carboxyhexanoyltransferase (Decarboxylating) (rxn02297_c), EC 2.3.1.47
   Pimeloyl-CoA + L-Alanine + H+ ⇌ 8-Amino-7-oxononanoate + CoA + CO2  (cytosol)
   Genes: cbc:CbuK_0836 or rhr:CKA34_02255

3. 7,8-diaminonanoate transaminase (rxn27779_c), EC 2.6.1.62
   S-Adenosyl-L-methionine + 8-Amino-7-oxononanoate ⇌ S-Adenosyl-4-methylthio-2-oxobutanoate + 7-8-Diaminononanoate  (cytosol)
   Genes: cbc:CbuK_0834

4. 7,8-Diaminononanoate:carbon-dioxide cyclo-ligase (rxn27785_c), EC 6.3.3.3
   7-8-Diaminononanoate + ATP + CO2 → Dethiobiotin + ADP + Phosphate + 3 H+  (cytosol)
   Genes: cbc:CbuK_0839 or sgl:SG1466

5. Pimelyl-[Acyl-Carrier Protein] Methyl Ester Hydrolase (rxn16573_c), EC 3.1.1.85
   O-[S-(6-methoxycarbonylhexanoyl)pantetheine-4'-phosphoryl]-L-serine(1-) residue + H2O ⇌ 7-Hydroxy-7-oxoheptanoyl-[acyl-carrier protein] + Methanol  (cytosol)
   Genes: cbc:CbuK_0837

6. Biotin:CoA ligase (AMP-forming) (rxn00792_c), EC 6.2.1.11, 6.3.4.10, 6.3.4.11
   BIOT + ATP → Biotinyl-5-AMP + PPi  (cytosol)
   Genes: cbu:CBU_1002

7. Biotinyl-5'-AMP:apo-[carboxylase] ligase (AMP-forming) (rxn06864_c), EC 6.3.4.10, 6.3.4.11, 6.3.4.15
   Apo-[carboxylase] + Biotinyl-5-AMP ⇌ AMP + 2 H+ + Holo-[carboxylase]  (cytosol)
   Genes: cbu:CBU_1002

Genes: cbd:CBUD_1611, cbc:CbuK_0838, cbc:CbuK_0839, sgl:SG1466, cbc:CbuK_0836, rhr:CKA34_02255, cbc:CbuK_0837, cbu:CBU_1002, cbc:CbuK_0834